# 2-Oxocarboxylic acid metabolism - Cutibacterium modestum
KEGG pathway prl01210
Organism: Cutibacterium modestum (Prokaryotes > Bacteria > Actinomycetota > Cutibacterium)
The steps and any description are KEGG's general ones. This genome's genes are matched to them by orthology.
Class: Pathway map

2-Oxocarboxylic acids, also called 2-oxo acids and alpha-keto acids, are the most elementary set of metabolites that includes pyruvate (2-oxopropanoate), 2-oxobutanoate, oxaloacetate (2-oxosuccinate) and 2-oxoglutarate. This diagram illustrates the architecture of chain extension and modification reaction modules for 2-oxocarboxylic acids. The chain extension module RM001 is a tricarboxylic pathway where acetyl-CoA derived carbon is used to extend the chain length by one. The chain modification modules RM002 (including RM032) and RM033, together with a reductive amination step (RC00006 or RC00036), generate basic and branched-chain amino acids, respectively. The modification module RM030 is used in the biosynthesis of glucosinolates, a class of plant secondary metabolites, for conversion to oxime followed by addition of thio-glucose moiety. Furthermore, the chain extension from 2-oxoadipate to 2-oxosuberate is followed by coenzyme B biosynthesis in methonogenic archaea.

Valine/isoleucine biosynthesis, pyruvate => valine / 2-oxobutanoate => isoleucine (module M00019, complete in this genome):
1. Pyruvate => (S)-2-Acetolactate. (S)-2-Acetolactate + CO2 <=> 2 Pyruvate (R00226, EC 2.2.1.6). Catalysed by acetolactate synthase I/II/III large subunit: BCB70_03490; acetolactate synthase I/III small subunit: BCB70_03485.
2. (S)-2-Acetolactate <=> 3-Hydroxy-3-methyl-2-oxobutanoic acid (R05071, EC 1.1.1.86). Catalysed by ketol-acid reductoisomerase: BCB70_03480.
3. 3-Hydroxy-3-methyl-2-oxobutanoic acid => (R)-2,3-Dihydroxy-3-methylbutanoate. (R)-2,3-Dihydroxy-3-methylbutanoate + NADP+ <=> 3-Hydroxy-3-methyl-2-oxobutanoic acid + NADPH + H+ (R04440, EC 1.1.1.86). Catalysed by ketol-acid reductoisomerase: BCB70_03480.
Alternative to steps 2-3: (S)-2-Acetolactate => (R)-2,3-Dihydroxy-3-methylbutanoate. (R)-2,3-Dihydroxy-3-methylbutanoate + NADP+ <=> (S)-2-Acetolactate + NADPH + H+ (R04439, EC 1.1.1.86). Catalysed by ketol-acid reductoisomerase: BCB70_03480.
4. (R)-2,3-Dihydroxy-3-methylbutanoate => 3-Methyl-2-oxobutanoic acid. (R)-2,3-Dihydroxy-3-methylbutanoate <=> 3-Methyl-2-oxobutanoic acid + H2O (R04441, EC 4.2.1.9). Catalysed by dihydroxy-acid dehydratase: BCB70_04835.
5. 3-Methyl-2-oxobutanoic acid <=> L-Valine. L-Valine + 2-Oxoglutarate <=> 3-Methyl-2-oxobutanoic acid + L-Glutamate (R01214, EC 2.6.1.42). Catalysed by branched-chain amino acid aminotransferase: BCB70_03465.
6. New starting compound: 2-Oxobutanoate => (S)-2-Aceto-2-hydroxybutanoate. Pyruvate + 2-Oxobutanoate <=> (S)-2-Aceto-2-hydroxybutanoate + CO2 (R08648, EC 2.2.1.6). Catalysed by acetolactate synthase I/II/III large subunit: BCB70_03490; acetolactate synthase I/III small subunit: BCB70_03485.
7. (S)-2-Aceto-2-hydroxybutanoate <=> (R)-3-Hydroxy-3-methyl-2-oxopentanoate (R05069, EC 1.1.1.86). Catalysed by ketol-acid reductoisomerase: BCB70_03480.
8. (R)-3-Hydroxy-3-methyl-2-oxopentanoate => (R)-2,3-Dihydroxy-3-methylpentanoate. (R)-2,3-Dihydroxy-3-methylpentanoate + NADP+ <=> (R)-3-Hydroxy-3-methyl-2-oxopentanoate + NADPH + H+ (R05068, EC 1.1.1.86). Catalysed by ketol-acid reductoisomerase: BCB70_03480.
9. (R)-2,3-Dihydroxy-3-methylpentanoate => (S)-3-Methyl-2-oxopentanoic acid. (R)-2,3-Dihydroxy-3-methylpentanoate <=> (S)-3-Methyl-2-oxopentanoic acid + H2O (R05070, EC 4.2.1.9). Catalysed by dihydroxy-acid dehydratase: BCB70_04835.
10. (S)-3-Methyl-2-oxopentanoic acid <=> L-Isoleucine. L-Isoleucine + 2-Oxoglutarate <=> (S)-3-Methyl-2-oxopentanoic acid + L-Glutamate (R02199, EC 2.6.1.42). Catalysed by branched-chain amino acid aminotransferase: BCB70_03465.

Citrate cycle, first carbon oxidation, oxaloacetate => 2-oxoglutarate (module M00010, complete in this genome):
1. Oxaloacetate + Acetyl-CoA => Citrate. Citrate + CoA <=> Acetyl-CoA + H2O + Oxaloacetate (R00351, EC 2.3.3.1). Catalysed by citrate synthase: BCB70_06985, BCB70_11375.
2. Citrate => Isocitrate. Citrate <=> cis-Aconitate + H2O (R01325, EC 4.2.1.3). Catalysed by aconitate hydratase A / 2-methylisocitrate dehydratase: BCB70_01905. Then: Isocitrate <=> cis-Aconitate + H2O (R01900, EC 4.2.1.3). Catalysed by aconitate hydratase A / 2-methylisocitrate dehydratase: BCB70_01905. Alternatively: Citrate <=> Isocitrate (R01324, EC 4.2.1.3). Catalysed by aconitate hydratase A / 2-methylisocitrate dehydratase: BCB70_01905.
3. Isocitrate => 2-Oxoglutarate. Isocitrate + NADP+ <=> Oxalosuccinate + NADPH + H+ (R01899, EC 1.1.1.42). Catalysed by isocitrate dehydrogenase: BCB70_09685. Then: Oxalosuccinate <=> 2-Oxoglutarate + CO2 (R00268, EC 1.1.1.42). Catalysed by isocitrate dehydrogenase: BCB70_09685. Alternatively: Isocitrate + NADP+ <=> 2-Oxoglutarate + CO2 + NADPH + H+ (R00267, EC 1.1.1.42). Catalysed by isocitrate dehydrogenase: BCB70_09685.

Ornithine biosynthesis, glutamate => ornithine (module M00028, complete in this genome):
1. L-Glutamate => N-Acetyl-L-glutamate. Acetyl-CoA + L-Glutamate <=> CoA + N-Acetyl-L-glutamate (R00259, EC 2.3.1.1). Catalysed by glutamate N-acetyltransferase / amino-acid N-acetyltransferase: BCB70_03355.
2. N-Acetyl-L-glutamate => N-Acetyl-L-glutamate 5-phosphate. ATP + N-Acetyl-L-glutamate <=> ADP + N-Acetyl-L-glutamate 5-phosphate (R02649, EC 2.7.2.8). Catalysed by acetylglutamate kinase: BCB70_03350.
3. N-Acetyl-L-glutamate 5-phosphate => N-Acetyl-L-glutamate 5-semialdehyde. N-Acetyl-L-glutamate 5-semialdehyde + Orthophosphate + NADP+ <=> N-Acetyl-L-glutamate 5-phosphate + NADPH + H+ (R03443, EC 1.2.1.38). Catalysed by N-acetyl-gamma-glutamyl-phosphate reductase: BCB70_03360.
4. N-Acetyl-L-glutamate 5-semialdehyde => N-Acetylornithine. N-Acetylornithine + 2-Oxoglutarate <=> N-Acetyl-L-glutamate 5-semialdehyde + L-Glutamate (R02283, EC 2.6.1.11). Catalysed by acetylornithine/N-succinyldiaminopimelate aminotransferase: argD (BCB70_03345).
5. N-Acetylornithine => L-Ornithine. N-Acetylornithine + L-Glutamate <=> L-Ornithine + N-Acetyl-L-glutamate (R02282, EC 2.3.1.35). Catalysed by glutamate N-acetyltransferase / amino-acid N-acetyltransferase: BCB70_03355.

Leucine biosynthesis, 2-oxoisovalerate => 2-oxoisocaproate (module M00432, complete in this genome):
1. 3-Methyl-2-oxobutanoic acid + Acetyl-CoA => alpha-Isopropylmalate. alpha-Isopropylmalate + CoA <=> Acetyl-CoA + 3-Methyl-2-oxobutanoic acid + H2O (R01213, EC 2.3.3.13). Catalysed by 2-isopropylmalate synthase: BCB70_01205.
2. alpha-Isopropylmalate => (2R,3S)-3-Isopropylmalate. alpha-Isopropylmalate <=> 2-Isopropylmaleate + H2O (R03968, EC 4.2.1.33). Catalysed by 3-isopropylmalate/(R)-2-methylmalate dehydratase large subunit: BCB70_03430; 3-isopropylmalate/(R)-2-methylmalate dehydratase small subunit: BCB70_03425. Then: (2R,3S)-3-Isopropylmalate <=> 2-Isopropylmaleate + H2O (R04001, EC 4.2.1.33). Catalysed by 3-isopropylmalate/(R)-2-methylmalate dehydratase large subunit: BCB70_03430; 3-isopropylmalate/(R)-2-methylmalate dehydratase small subunit: BCB70_03425.
3. (2R,3S)-3-Isopropylmalate => 4-Methyl-2-oxopentanoate. (2R,3S)-3-Isopropylmalate + NAD+ <=> (2S)-2-Isopropyl-3-oxosuccinate + NADH + H+ (R04426, EC 1.1.1.85). Catalysed by 3-isopropylmalate dehydrogenase: BCB70_03470. Then: 4-Methyl-2-oxopentanoate + CO2 <=> (2S)-2-Isopropyl-3-oxosuccinate (R01652). Non-enzymatic.

Pyruvate oxidation, pyruvate => acetyl-CoA (module M00307, complete in this genome):
1. Pyruvate + Thiamin diphosphate => 2-(alpha-Hydroxyethyl)thiamine diphosphate. Pyruvate + Thiamin diphosphate <=> 2-(alpha-Hydroxyethyl)thiamine diphosphate + CO2 (R00014, EC 1.2.4.1, 2.2.1.6). Catalysed by pyruvate dehydrogenase E1 component: BCB70_01505; acetolactate synthase I/II/III large subunit: BCB70_03490; acetolactate synthase I/III small subunit: BCB70_03485.
2. 2-(alpha-Hydroxyethyl)thiamine diphosphate + Enzyme N6-(lipoyl)lysine <=> [Dihydrolipoyllysine-residue acetyltransferase] S-acetyldihydrolipoyllysine + Thiamin diphosphate (R03270, EC 1.2.4.1). Catalysed by pyruvate dehydrogenase E1 component: BCB70_01505.
3. [Dihydrolipoyllysine-residue acetyltransferase] S-acetyldihydrolipoyllysine => Acetyl-CoA + Enzyme N6-(dihydrolipoyl)lysine. Acetyl-CoA + Enzyme N6-(dihydrolipoyl)lysine <=> CoA + [Dihydrolipoyllysine-residue acetyltransferase] S-acetyldihydrolipoyllysine (R02569, EC 2.3.1.12). Catalysed by pyruvate dehydrogenase E2 component (dihydrolipoyllysine-residue acetyltransferase): BCB70_00045.
Alternative to steps 1-3: Pyruvate => Acetyl-CoA. Pyruvate + CoA + NAD+ <=> Acetyl-CoA + CO2 + NADH + H+ (R00209, EC 1.2.1.104). Catalysed by pyruvate dehydrogenase E1 component: BCB70_01505; dihydrolipoyl dehydrogenase: BCB70_02745; pyruvate dehydrogenase E2 component (dihydrolipoyllysine-residue acetyltransferase): BCB70_00045. Alternatively: 2 Reduced ferredoxin + Acetyl-CoA + CO2 + 2 H+ <=> 2 Oxidized ferredoxin + Pyruvate + CoA (R01196, EC 1.2.7.1, 1.2.7.11). Catalysed by 2-oxoglutarate/2-oxoacid ferredoxin oxidoreductase subunit alpha: BCB70_08885; 2-oxoglutarate/2-oxoacid ferredoxin oxidoreductase subunit beta: BCB70_08880; pyruvate-ferredoxin/flavodoxin oxidoreductase: BCB70_05805. Alternatively: Pyruvate + CoA + Oxidized flavodoxin <=> Acetyl-CoA + CO2 + Reduced flavodoxin (R10866, EC 1.2.8.1). Catalysed by pyruvate-ferredoxin/flavodoxin oxidoreductase: BCB70_05805.
4. Enzyme N6-(dihydrolipoyl)lysine => Enzyme N6-(lipoyl)lysine. Enzyme N6-(dihydrolipoyl)lysine + NAD+ <=> Enzyme N6-(lipoyl)lysine + NADH + H+ (R07618, EC 1.8.1.4). Catalysed by dihydrolipoyl dehydrogenase: BCB70_02745.

Isoleucine biosynthesis, pyruvate => 2-oxobutanoate (module M00535, partly present):
1. Pyruvate => (R)-2-Methylmalate. Reaction R07399. No gene is listed for this step.
2. (R)-2-Methylmalate => 2-Methylmaleate. (R)-2-Methylmalate <=> 2-Methylmaleate + H2O (R03896, EC 4.2.1.35). Catalysed by 3-isopropylmalate/(R)-2-methylmalate dehydratase large subunit: BCB70_03430; 3-isopropylmalate/(R)-2-methylmalate dehydratase small subunit: BCB70_03425.
3. 2-Methylmaleate => D-erythro-3-Methylmalate. 2-Methylmaleate + H2O <=> D-erythro-3-Methylmalate (R03898, EC 4.2.1.35). Catalysed by 3-isopropylmalate/(R)-2-methylmalate dehydratase large subunit: BCB70_03430; 3-isopropylmalate/(R)-2-methylmalate dehydratase small subunit: BCB70_03425.
4. D-erythro-3-Methylmalate => 2-Oxobutanoate. 2-Oxobutanoate + CO2 + NADH + H+ <=> D-erythro-3-Methylmalate + NAD+ (R00994, EC 1.1.1.85). Catalysed by 3-isopropylmalate dehydrogenase: BCB70_03470.

Further reactions:
L-Aspartate => 4-Phospho-L-aspartate. ATP + L-Aspartate <=> ADP + 4-Phospho-L-aspartate (R00480, EC 2.7.2.4). Catalysed by aspartate kinase: BCB70_07695.
4-Phospho-L-aspartate => L-Aspartate 4-semialdehyde. L-Aspartate 4-semialdehyde + Orthophosphate + NADP+ <=> 4-Phospho-L-aspartate + NADPH + H+ (R02291, EC 1.2.1.11). Catalysed by aspartate-semialdehyde dehydrogenase: BCB70_04895.
2-Oxoglutarate => Succinyl-CoA. 2 Reduced ferredoxin + Succinyl-CoA + CO2 + 2 H+ <=> 2 Oxidized ferredoxin + 2-Oxoglutarate + CoA (R01197, EC 1.2.7.11, 1.2.7.3). Catalysed by 2-oxoglutarate/2-oxoacid ferredoxin oxidoreductase subunit alpha: BCB70_08885; 2-oxoglutarate/2-oxoacid ferredoxin oxidoreductase subunit beta: BCB70_08880.
2-Oxoglutarate => Succinyl-CoA. 2-Oxoglutarate + CoA + NAD+ <=> Succinyl-CoA + CO2 + NADH + H+ (R08549, EC 1.2.1.105). Catalysed by dihydrolipoyl dehydrogenase: BCB70_02745; multifunctional 2-oxoglutarate metabolism enzyme: kgd (BCB70_02950).
2-Oxoadipate => Glutaryl-CoA. 2-Oxoadipate + CoA + NAD+ <=> Glutaryl-CoA + CO2 + NADH + H+ (R01933, EC 1.2.1.-). Catalysed by dihydrolipoyl dehydrogenase: BCB70_02745.
2-Oxoadipate <=> L-2-Aminoadipate. L-2-Aminoadipate + 2-Oxoglutarate <=> 2-Oxoadipate + L-Glutamate (R01939, EC 2.6.1.39). Catalysed by 2-aminoadipate transaminase: BCB70_06655.
(S)-2-Acetolactate => (R)-Acetoin. (S)-2-Acetolactate <=> (R)-Acetoin + CO2 (R02948, EC 4.1.1.5). Catalysed by acetolactate decarboxylase: BCB70_08260.
3-Methyl-2-oxobutanoic acid => 2-Methylpropanoyl-CoA. 3-Methyl-2-oxobutanoic acid + CoA + NAD+ <=> 2-Methylpropanoyl-CoA + CO2 + NADH + H+ (R01210, EC 1.2.1.25). Catalysed by 2-oxoisovalerate dehydrogenase E1 component subunit alpha: BCB70_07950; 2-oxoisovalerate dehydrogenase E1 component subunit beta: BCB70_07955; dihydrolipoyl dehydrogenase: BCB70_02745; 2-oxoisovalerate dehydrogenase E2 component (dihydrolipoyl transacylase): BCB70_07960.
2-Oxobutanoate <=> (S)-2-Aminobutanoate. (S)-2-Aminobutanoate + 2-Oxoglutarate <=> 2-Oxobutanoate + L-Glutamate (R10991, EC 2.6.1.42). Catalysed by branched-chain amino acid aminotransferase: BCB70_03465.
(S)-3-Methyl-2-oxopentanoic acid => (S)-2-Methylbutanoyl-CoA. (S)-3-Methyl-2-oxopentanoic acid + CoA + NAD+ <=> (S)-2-Methylbutanoyl-CoA + CO2 + NADH + H+ (R03171, EC 1.2.1.25). Catalysed by 2-oxoisovalerate dehydrogenase E1 component subunit alpha: BCB70_07950; 2-oxoisovalerate dehydrogenase E1 component subunit beta: BCB70_07955; dihydrolipoyl dehydrogenase: BCB70_02745; 2-oxoisovalerate dehydrogenase E2 component (dihydrolipoyl transacylase): BCB70_07960.
alpha-Isopropylmalate => (2R,3S)-3-Isopropylmalate. (2R,3S)-3-Isopropylmalate <=> alpha-Isopropylmalate (R10170, EC 4.2.1.33). Catalysed by 3-isopropylmalate/(R)-2-methylmalate dehydratase large subunit: BCB70_03430; 3-isopropylmalate/(R)-2-methylmalate dehydratase small subunit: BCB70_03425.
(2R,3S)-3-Isopropylmalate => 4-Methyl-2-oxopentanoate. (2R,3S)-3-Isopropylmalate + NAD+ <=> 4-Methyl-2-oxopentanoate + CO2 + NADH + H+ (R10052, EC 1.1.1.85). Catalysed by 3-isopropylmalate dehydrogenase: BCB70_03470.
4-Methyl-2-oxopentanoate <=> L-Leucine. L-Leucine + 2-Oxoglutarate <=> 4-Methyl-2-oxopentanoate + L-Glutamate (R01090, EC 2.6.1.42). Catalysed by branched-chain amino acid aminotransferase: BCB70_03465.
4-Methyl-2-oxopentanoate => 3-Methylbutanoyl-CoA. 4-Methyl-2-oxopentanoate + CoA + NAD+ <=> 3-Methylbutanoyl-CoA + CO2 + NADH + H+ (R01651, EC 1.2.1.25). Catalysed by 2-oxoisovalerate dehydrogenase E1 component subunit alpha: BCB70_07950; 2-oxoisovalerate dehydrogenase E1 component subunit beta: BCB70_07955; dihydrolipoyl dehydrogenase: BCB70_02745; 2-oxoisovalerate dehydrogenase E2 component (dihydrolipoyl transacylase): BCB70_07960.
L-Alanine <=> Pyruvate. L-Alanine + Glyoxylate <=> Pyruvate + Glycine (R00369, EC 2.6.1.-). Catalysed by 2-aminoadipate transaminase: BCB70_06655.
2-(2'-Methylthio)ethylmalic acid <=> 3-(2'-Methylthio)ethylmalic acid (R08620, EC 4.2.1.170). Catalysed by 3-isopropylmalate/(R)-2-methylmalate dehydratase large subunit: BCB70_03430.
Links 2-Oxo-5-methylthiopentanoic acid and Homomethionine. 2-Oxo-5-methylthiopentanoic acid + L-Amino acid <=> Homomethionine + 2-Oxo acid (R08622, EC 2.6.1.-). Catalysed by branched-chain amino acid aminotransferase: BCB70_03465.
2-(3'-Methylthio)propylmalic acid <=> 3-(3'-Methylthio)propylmalic acid (R08624, EC 4.2.1.170). Catalysed by 3-isopropylmalate/(R)-2-methylmalate dehydratase large subunit: BCB70_03430.
Links 2-Oxo-6-methylthiohexanoic acid and Dihomomethionine. 2-Oxo-6-methylthiohexanoic acid + L-Amino acid <=> Dihomomethionine + 2-Oxo acid (R08626, EC 2.6.1.-). Catalysed by branched-chain amino acid aminotransferase: BCB70_03465.
2-(4'-Methylthio)butylmalic acid <=> 3-(4'-Methylthio)butylmalic acid (R08628, EC 4.2.1.170). Catalysed by 3-isopropylmalate/(R)-2-methylmalate dehydratase large subunit: BCB70_03430.
2-(5'-Methylthio)pentylmalic acid <=> 3-(5'-Methylthio)pentylmalic acid (R08634, EC 4.2.1.170). Catalysed by 3-isopropylmalate/(R)-2-methylmalate dehydratase large subunit: BCB70_03430.
2-(6'-Methylthio)hexylmalic acid <=> 3-(6'-Methylthio)hexylmalic acid (R08641, EC 4.2.1.170). Catalysed by 3-isopropylmalate/(R)-2-methylmalate dehydratase large subunit: BCB70_03430.
2-(7'-Methylthio)heptylmalic acid <=> 3-(7'-Methylthio)heptylmalic acid (R08645, EC 4.2.1.170). Catalysed by 3-isopropylmalate/(R)-2-methylmalate dehydratase large subunit: BCB70_03430.

Modules complete in this genome:
Valine/isoleucine biosynthesis, pyruvate => valine / 2-oxobutanoate => isoleucine (M00019)
Ornithine biosynthesis, glutamate => ornithine (M00028)
Citrate cycle, first carbon oxidation, oxaloacetate => 2-oxoglutarate (M00010)
Citrate cycle, second carbon oxidation, 2-oxoglutarate => oxaloacetate (M00011)
Leucine biosynthesis, 2-oxoisovalerate => 2-oxoisocaproate (M00432)
Pyruvate oxidation, pyruvate => acetyl-CoA (M00307)
